AGORA2 Streptococcus agalactiae MRI Z1 201: NAD metabolism
Organism: Streptococcus agalactiae MRI Z1 201
14 reactions and 17 genes.

- ATP + NAD+ => ADP + H+ + NADP+ in the cytosol. NAD Kinase (EC 2.7.1.23), encoded by SAG0114_RS0102765.
- dTTP + NAD+ => dTDP + H+ + NADP+ in the cytosol. NAD kinase (dTTP) (EC 2.7.1.23), encoded by SAG0114_RS0102765.
- ATP + H+ + NMN => NAD+ + Diphosphate in the cytosol. nicotinamide-nucleotide adenylyltransferase (EC 2.7.7.1, 2.7.7.18), encoded by SAG0114_RS0105680.
- ADP + H+ + NMN => ATP + N-Ribosylnicotinamide in the cytosol. NMN phosphatase (EC 3.1.3.2), encoded by SAG0114_RS0102290.
- phosphate + N-Ribosylnicotinamide <=> H+ + Nicotinamide + alpha-D-Ribose 1-phosphate in the cytosol. Purine-Nucleoside Phosphorylase (EC 2.4.2.-, 2.4.2.1), encoded by (SAG0114_RS0100165 or SAG0114_RS0100155) or SAG0114_RS0100155 or (deoD or WP_000173383.1).
- H2O + Nicotinamide => Nicotinate + Ammonium in the cytosol. nicotinamidase (EC 3.5.1.19), encoded by SAG0114_RS0105740.
- H+ + Nicotinate + 5-Phospho-alpha-D-ribose 1-diphosphate => Nicotinate D-ribonucleotide + Diphosphate in the cytosol. NAPRTase (EC 2.4.2.11), encoded by SAG0114_RS0106810 or WP_000276178.1.
- ATP + H+ + Nicotinate D-ribonucleotide => Deamino-NAD+ + Diphosphate in the cytosol. Nicotinate-Nucleotide Adenylyltransferase (EC 2.7.7.1, 2.7.7.18), encoded by 1154838.3.1113_4.peg.
- ATP + Deamino-NAD+ + Ammonium => AMP + H+ + NAD+ + Diphosphate in the cytosol. NAD synthase (nh3) (EC 6.3.1.5, 6.3.5.1), encoded by 1154838.3.1344.peg.
- ATP + Deamino-NAD+ + L-glutamine + H2O => AMP + L-glutamate + H+ + NAD+ + Diphosphate in the cytosol. NAD Synthase (Glutamine-Hydrolysing) (EC 6.3.5.1), encoded by WP_001042254.1.
- 5,6-Dimethylbenzimidazole + Nicotinate D-ribonucleotide => N1-(5-Phospho-alpha-D-ribosyl)-5,6-dimethylbenzimidazole + H+ + Nicotinate in the cytosol. Nicotinate-nucleotide dimethylbenzimidazole phosphoribosyltransferase (EC 2.4.2.21), no gene assigned.
- H+ + Nicotinate + alpha-D-Ribose 1-phosphate <=> Nicotinate D-ribonucleoside + phosphate in the cytosol. nucleotide phosphatase (EC 2.4.2.1), encoded by (SAG0114_RS0100165 or SAG0114_RS0100155) or (WP_000173383.1 or deoD).
- H2O + Nicotinate D-ribonucleotide => Nicotinate D-ribonucleoside + phosphate in the cytosol. Nicotinate D-Ribonucleotide Phosphohydrolase (EC 3.1.3.-, 3.1.3.5), encoded by SAG0114_RS0106540.
- Hydrogen peroxide + H+ + NADH => 2 H2O + NAD+ in the cytosol. NADH peroxidase, encoded by (QOR44_RS01585 or SAG0114_RS0106905 or SAG0114_RS0102000) or (SAG0114_RS0102000 or SAG0114_RS0106905 or QOR44_RS01585).

Genes: SAG0114_RS0102765, 1154838.3.1344.peg, WP_001042254.1, SAG0114_RS0106810, WP_000276178.1, SAG0114_RS0105680, SAG0114_RS0102290, SAG0114_RS0105740, 1154838.3.1113_4.peg, SAG0114_RS0100165, SAG0114_RS0100155, WP_000173383.1, deoD, QOR44_RS01585, SAG0114_RS0106905, SAG0114_RS0102000, SAG0114_RS0106540